Porphyrin and chlorophyll metabolism in an organism or community that the file does not name
Subsystem of SRR22360815_bin.18 (ParkinsonLab/Chicken_microbiome), a genome-scale metabolic model of an organism or community that the file does not name. It holds 13 reactions.
The model file names no subsystems; reactions are grouped by the subsystem or pathway that their identifiers have in BiGG, VMH, KEGG or MetaCyc, so a group may be only a fragment of its pathway.

reaction | equation | compartment | EC | gene rule | PMID
rxn00029_c0: 5-aminolevulinate hydro-lyase (adding 5-aminolevulinate and cyclizing; porphobilinogen-forming) | 2 5-Aminolevulinate → 2 H2O + H+ + Porphobilinogen | cytosol | 4.2.1.24 | - | -
rxn00060_c0: porphobilinogen:(4-[2-carboxyethyl]-3-[carboxymethyl]pyrrol-2-yl)methyltransferase (hydrolysing) | H2O + 4 Porphobilinogen → 4 NH3 + Hydroxymethylbilane | cytosol | 2.5.1.61, 4.3.1.8 | - | -
rxn02264_c0: Hydroxymethylbilane hydro-lyase(cyclizing) | Hydroxymethylbilane ⇌ H2O + UroporphyrinogenIII | cytosol | 4.2.1.75 | - | -
rxn02287_c0: S-Adenosyl-L-methionine:uroporphyrin-III C-methyltransferase | 2 S-Adenosyl-L-methionine + UroporphyrinogenIII ⇌ H+ + 2 S-Adenosyl-homocysteine + Precorrin 2 | cytosol | 2.1.1.107 | - | -
rxn02288_c0: Uroporphyrinogen-III carboxy-lyase | 4 H+ + UroporphyrinogenIII → 4 CO2 + CoproporphyrinogenIII | cytosol | 4.1.1.37 | - | -
rxn04704_c0: coproporphyrinogen-III:S-adenosyl-L-methionine oxidoreductase(decarboxylating) | 2 S-Adenosyl-L-methionine + CoproporphyrinogenIII → 2 L-Methionine + 2 CO2 + ProtoporphyrinogenIX + 2 5'-Deoxyadenosine | cytosol | 1.3.98.3, 1.3.99.22 | - | -
rxn00224_c0: protoheme ferro-lyase (protoporphyrin-forming) | Fe2+ + Protoporphyrin ⇌ 2 H+ + Heme | cytosol | 4.99.1.1 | - | -
rxn02897_c0: Nicotinate-nucleotide:dimethylbenzimidazole phospho-D-ribosyltransferase | Nicotinate ribonucleotide + Dimethylbenzimidazole ⇌ H+ + Niacin + alpha-Ribazole 5'-phosphate | cytosol | 2.4.2.21 | - | -
rxn03150_c0: alpha-ribazole 5-phosphate phosphatase | H2O + alpha-Ribazole 5'-phosphate → Phosphate + alpha-Ribazole | cytosol | 3.1.3.73 | - | -
rxn03538_c0: Adenosylcobalamin 5'-phosphate synthase | alpha-Ribazole + Adenosylcobinamide-GDP ⇌ H+ + GMP + Calomide | cytosol | 2.7.8.26 | - | -
rxn05029_c0: ATP:cobinamide Cobeta-adenosyltransferase | ATP + Cobinamide ⇌ Triphosphate + Adenosyl cobinamide | cytosol | 2.5.1.17 | - | -
rxn04413_c0: rxn04413 | GTP + Adenosyl cobinamide → H+ + GDP + Adenosyl cobinamide phosphate | cytosol | 2.7.1.156 | - | -
rxn03537_c0: Adenosyl cobinamide phosphate guanyltransferase | GTP + Adenosyl cobinamide phosphate ⇌ PPi + Adenosylcobinamide-GDP | cytosol | 2.7.7.62 | - | -